Fatty acid elongation in Lacticaseibacillus paracasei
Subsystem of Lactobacillus paracasei strain 1316.rep1_LPAR (Tjmoutinho/Lactobacillus), a genome-scale metabolic model of Lacticaseibacillus paracasei. It holds 6 reactions and 1 gene.
The model file names no subsystems; reactions are grouped by the subsystem or pathway that their identifiers have in BiGG, VMH, KEGG or MetaCyc, so a group may be only a fragment of its pathway.

reaction | equation | compartment | EC | gene rule | PMID
Hexanoyl-CoA:acetyl-CoA C-acyltransferase | Acetyl-CoA + Hexanoyl-CoA <-> CoA + 3-Oxooctanoyl-CoA | cytosol | 2.3.1.16 | 1597_._17_._peg_._317 | -
Octanoyl-CoA:acetyl-CoA C-acyltransferase | Acetyl-CoA + Octanoyl-CoA <-> CoA + 3-Oxodecanoyl-CoA | cytosol | 2.3.1.16 | 1597_._17_._peg_._317 | -
myristoyl-CoA:acetylCoA C-myristoyltransferase | Acetyl-CoA + Myristoyl-CoA <-> CoA + 3-Oxopalmitoyl-CoA | cytosol | 2.3.1.155, 2.3.1.16 | 1597_._17_._peg_._317 | -
Decanoyl-CoA:acetyl-CoA C-acyltransferase | Acetyl-CoA + Decanoyl-CoA <-> CoA + 3-Oxododecanoyl-CoA | cytosol | 2.3.1.16 | 1597_._17_._peg_._317 | -
butanoyl-CoA:acetyl-CoA C-butanoyltransferase | Acetyl-CoA + Butyryl-CoA <-> CoA + 3-Oxohexanoyl-CoA | cytosol | 2.3.1.16, 2.3.1.9 | 1597_._17_._peg_._317 or 1597_._17_._peg_._317 | -
Lauroyl-CoA:acetyl-CoA C-acyltransferase | Acetyl-CoA + Lauroyl-CoA <-> CoA + 3-Oxotetradecanoyl-CoA | cytosol | 2.3.1.16 | 1597_._17_._peg_._317 | -